Transport, Outer Membrane Porin in Escherichia coli (genome 562.28692) (part 2 of 2)
Subsystem of BiGGr 562_28692, a genome-scale metabolic model of Escherichia coli (genome 562.28692). It holds 268 reactions and 9 genes.
The model file names no subsystems; reactions are grouped by the subsystem or pathway that their identifiers have in BiGG, VMH, KEGG or MetaCyc, so a group may be only a fragment of its pathway.

- N-acetyl-D-glucosamine [extracellular space] <=> N-acetyl-D-glucosamine [periplasm]. N-Acetyl-D-glucosamine transport via diffusion (extracellular to periplasm), encoded by AADPMOIP_04136 or AADPMOIP_03378 or AADPMOIP_02544 or AADPMOIP_01476.
- L-methionine [extracellular space] <=> L-methionine [periplasm]. L-methionine transport via diffusion (extracellular to periplasm), encoded by AADPMOIP_04136 or AADPMOIP_03378 or AADPMOIP_02544 or AADPMOIP_01476.
- D-mannitol [extracellular space] <=> D-mannitol [periplasm]. mannitol transport via diffusion (extracellular to periplasm), encoded by AADPMOIP_02544 or AADPMOIP_01476 or AADPMOIP_04136 or AADPMOIP_03378.
- D-glucopyranose 6-phosphate(2-) [extracellular space] <=> D-glucopyranose 6-phosphate(2-) [periplasm]. glucose 6-phosphate transport via diffusion (extracellular to periplasm), encoded by AADPMOIP_04136 or AADPMOIP_03378 or AADPMOIP_02544 or AADPMOIP_01476.
- sodium(1+) [extracellular space] <=> sodium(1+) [periplasm]. sodium transport via diffusion (extracellular to periplasm), encoded by AADPMOIP_04136 or AADPMOIP_03378 or AADPMOIP_02544 or AADPMOIP_01476.
- molybdate [extracellular space] <=> molybdate [periplasm]. molybdate transport via diffusion (extracellular to periplasm), encoded by AADPMOIP_04136 or AADPMOIP_03378 or AADPMOIP_02544 or AADPMOIP_01476.
- nickel(2+) [extracellular space] <=> nickel(2+) [periplasm]. nickel transport via diffusion (extracellular to periplasm), encoded by AADPMOIP_04136 or AADPMOIP_03378 or AADPMOIP_02544 or AADPMOIP_01476.
- nicotinate [extracellular space] <=> nicotinate [periplasm]. Nicotinic acid transport via diffusion (extracellular to periplasm), encoded by AADPMOIP_04136 or AADPMOIP_03378 or AADPMOIP_02544 or AADPMOIP_01476.
- ammonium [extracellular space] <=> ammonium [periplasm]. ammonia transport via diffusion (extracellular to periplasm), encoded by AADPMOIP_02544 or AADPMOIP_01476 or AADPMOIP_04136 or AADPMOIP_03378.
- hydrogen peroxide [extracellular space] <=> hydrogen peroxide [periplasm]. hydrogen peroxide transport via diffusion (external), encoded by AADPMOIP_04136 or AADPMOIP_03378 or AADPMOIP_02544 or AADPMOIP_01476.
- adenine [extracellular space] <=> adenine [periplasm]. adenine transport via diffusion (extracellular to periplasm), encoded by AADPMOIP_04136 or AADPMOIP_03378 or AADPMOIP_02544 or AADPMOIP_01476.
- arsenite(3-) [extracellular space] <=> arsenite(3-) [periplasm]. arsenite transport via diffusion (extracellular to periplasm), encoded by AADPMOIP_04136 or AADPMOIP_03378 or AADPMOIP_02544 or AADPMOIP_01476.
- agmatinium(2+) [extracellular space] <=> agmatinium(2+) [periplasm]. agmatine transport via diffusion (extracellular to periplasm), encoded by AADPMOIP_04136 or AADPMOIP_03378 or AADPMOIP_02544 or AADPMOIP_01476.
- L-alanine [extracellular space] <=> L-alanine [periplasm]. L-alanine transport via diffusion (extracellular to periplasm), encoded by AADPMOIP_04136 or AADPMOIP_02544 or AADPMOIP_01476 or AADPMOIP_03378.
- beta-alanine [extracellular space] <=> beta-alanine [periplasm]. beta-alanine transport via diffusion (extracellular to periplasm), encoded by AADPMOIP_04136 or AADPMOIP_03378 or AADPMOIP_02544 or AADPMOIP_01476.
- D-alanine [extracellular space] <=> D-alanine [periplasm]. D-Alanine transport via diffusion (extracellular to periplasm), encoded by AADPMOIP_04136 or AADPMOIP_03378 or AADPMOIP_02544 or AADPMOIP_01476.
- 2-(alpha-D-mannosyl)-D-glycerate [extracellular space] <=> 2-(alpha-D-mannosyl)-D-glycerate [periplasm]. 2-O-alpha-mannosyl-D-glycerate transport via diffusion (extracellular to periplasm), encoded by AADPMOIP_04136 or AADPMOIP_03378 or AADPMOIP_02544 or AADPMOIP_01476.
- adenosine 5'-monophosphate(2-) [extracellular space] <=> adenosine 5'-monophosphate(2-) [periplasm]. AMP transport via diffusion (extracellular to periplasm), encoded by AADPMOIP_01476 or AADPMOIP_04136 or AADPMOIP_03378 or AADPMOIP_02544.
- D-fructofuranuronate [extracellular space] <=> D-fructofuranuronate [periplasm]. D-fructuronate transport via diffusion (extracellular), encoded by AADPMOIP_04136 or AADPMOIP_03378 or AADPMOIP_02544 or AADPMOIP_01476.
- aldehydo-L-arabinose [extracellular space] <=> aldehydo-L-arabinose [periplasm]. L-arabinose transport via diffusion (extracellular to periplasm), encoded by AADPMOIP_04136 or AADPMOIP_03378 or AADPMOIP_02544 or AADPMOIP_01476.
- L-argininium(1+) [extracellular space] <=> L-argininium(1+) [periplasm]. L-arginine transport via diffusion (extracellular to periplasm), encoded by AADPMOIP_04136 or AADPMOIP_03378 or AADPMOIP_02544 or AADPMOIP_01476.
- L-ascorbic acid [extracellular space] <=> L-ascorbic acid [periplasm]. L-ascorbate transport via diffusion (extracellular to periplasm), encoded by AADPMOIP_04136 or AADPMOIP_03378 or AADPMOIP_02544 or AADPMOIP_01476.
- D-glycerate [extracellular space] <=> D-glycerate [periplasm]. D-glycerate transport via diffusion (extracellular to periplasm), encoded by AADPMOIP_04136 or AADPMOIP_03378 or AADPMOIP_02544 or AADPMOIP_01476.
- butyrate [extracellular space] <=> butyrate [periplasm]. Butyrate transport via diffusion (extracellular to periplasm), encoded by AADPMOIP_04136 or AADPMOIP_03378 or AADPMOIP_02544 or AADPMOIP_01476.
- choline [extracellular space] <=> choline [periplasm]. choline transport via diffusion (extracellular to periplasm), encoded by AADPMOIP_04136 or AADPMOIP_03378 or AADPMOIP_02544 or AADPMOIP_01476.
- S-methyl-L-methionine [extracellular space] <=> S-methyl-L-methionine [periplasm]. S-methyl-L-methionine transport via diffusion (extracellular to periplasm), encoded by AADPMOIP_04136 or AADPMOIP_03378 or AADPMOIP_02544 or AADPMOIP_01476.
- iron(3+) [extracellular space] <=> iron(3+) [periplasm]. iron (III) transport via diffusion (extracellular to periplasm), encoded by AADPMOIP_04136 or AADPMOIP_03378 or AADPMOIP_02544 or AADPMOIP_01476.
- magnesium(2+) [extracellular space] <=> magnesium(2+) [periplasm]. magnesium (Mg+2) transport via diffusion (extracellular to periplasm), encoded by AADPMOIP_04136 or AADPMOIP_03378 or AADPMOIP_02544 or AADPMOIP_01476.
- zinc(2+) [extracellular space] <=> zinc(2+) [periplasm]. zinc (Zn+2) transport via diffusion (extracellular to periplasm), encoded by AADPMOIP_04136 or AADPMOIP_03378 or AADPMOIP_02544 or AADPMOIP_01476.
- cadmium(2+) [extracellular space] <=> cadmium(2+) [periplasm]. cadmium (Cd+2) transport via diffusion (extracellular to periplasm), encoded by AADPMOIP_04136 or AADPMOIP_03378 or AADPMOIP_02544 or AADPMOIP_01476.
- CO2 [extracellular space] <=> CO2 [periplasm]. CO2 transport via diffusion (extracellular to periplasm), encoded by AADPMOIP_04136 or AADPMOIP_03378 or AADPMOIP_02544 or AADPMOIP_01476.
- (R)-carnitine [extracellular space] <=> (R)-carnitine [periplasm]. L-carnitine transport via diffusion (extracellular to periplasm), encoded by AADPMOIP_04136 or AADPMOIP_03378 or AADPMOIP_02544 or AADPMOIP_01476.
- cobalt(2+) [extracellular space] <=> cobalt(2+) [periplasm]. cobalt (Co+2) transport via diffusion (extracellular to periplasm), encoded by AADPMOIP_04136 or AADPMOIP_03378 or AADPMOIP_02544 or AADPMOIP_01476.
- 2'-deoxyinosine [extracellular space] <=> 2'-deoxyinosine [periplasm]. deoxyinosine transport via diffusion (extracellular to periplasm), encoded by AADPMOIP_04136 or AADPMOIP_03378 or AADPMOIP_02544 or AADPMOIP_01476.
- 2'-deoxyinosine 5'-phosphate(2-) [extracellular space] <=> 2'-deoxyinosine 5'-phosphate(2-) [periplasm]. dIMP transport via diffusion (extracellular to periplasm), encoded by AADPMOIP_04136 or AADPMOIP_03378 or AADPMOIP_02544 or AADPMOIP_01476.
- dimethyl sulfide [extracellular space] <=> dimethyl sulfide [periplasm]. Dimethyl sulfide transport via diffusion (extracellular to periplasm), encoded by AADPMOIP_04136 or AADPMOIP_03378 or AADPMOIP_02544 or AADPMOIP_01476.
- cytosine [extracellular space] <=> cytosine [periplasm]. cytosine transport via diffusion (extracellular to periplasm), encoded by AADPMOIP_04136 or AADPMOIP_03378 or AADPMOIP_02544 or AADPMOIP_01476.
- cyanate [extracellular space] <=> cyanate [periplasm]. Cyanate transport via diffusion (extracellular to periplasm), encoded by AADPMOIP_01476 or AADPMOIP_04136 or AADPMOIP_03378 or AADPMOIP_02544.
- mercury(2+) [extracellular space] <=> mercury(2+) [periplasm]. mercury (Hg+2) transport via diffusion (extracellular to periplasm), encoded by AADPMOIP_04136 or AADPMOIP_03378 or AADPMOIP_02544 or AADPMOIP_01476.
- xanthosine [extracellular space] <=> xanthosine [periplasm]. xanthosine transport via diffusion (extracellular to periplasm), encoded by AADPMOIP_04136 or AADPMOIP_03378 or AADPMOIP_02544 or AADPMOIP_01476.
- L-cysteine zwitterion [extracellular space] <=> L-cysteine zwitterion [periplasm]. L-cysteine transport via diffusion (extracellular to periplasm), encoded by AADPMOIP_04136 or AADPMOIP_03378 or AADPMOIP_02544 or AADPMOIP_01476.
- cytidine [extracellular space] <=> cytidine [periplasm]. cytidine transport via diffusion (extracellular to periplasm), encoded by AADPMOIP_04136 or AADPMOIP_03378 or AADPMOIP_02544 or AADPMOIP_01476.
- dihydroxyacetone [extracellular space] <=> dihydroxyacetone [periplasm]. Dihydroxyacetone transport via diffusion (extracellular to periplasm), encoded by AADPMOIP_04136 or AADPMOIP_03378 or AADPMOIP_02544 or AADPMOIP_01476.
- ethanol [extracellular space] <=> ethanol [periplasm]. ethanol transport via diffusion (extracellular to periplasm), encoded by AADPMOIP_04136 or AADPMOIP_03378 or AADPMOIP_02544 or AADPMOIP_01476.
- decanoate [extracellular space] <=> decanoate [periplasm]. Decanoate transport via diffusion (extracellular to periplasm), encoded by AADPMOIP_04136 or AADPMOIP_03378 or AADPMOIP_02544 or AADPMOIP_01476.
- acetoacetate [extracellular space] <=> acetoacetate [periplasm]. acetoacetate transport via diffusion (extracellular to periplasm), encoded by AADPMOIP_04136 or AADPMOIP_03378 or AADPMOIP_02544 or AADPMOIP_01476.
- 2'-deoxyguanosine [extracellular space] <=> 2'-deoxyguanosine [periplasm]. deoxyguanosine transport via diffusion (extracellular to periplasm), encoded by AADPMOIP_04136 or AADPMOIP_03378 or AADPMOIP_02544 or AADPMOIP_01476.
- hydrogen sulfide [extracellular space] <=> hydrogen sulfide [periplasm]. h2s transport via diffusion (extracellular to periplasm), encoded by AADPMOIP_02544 or AADPMOIP_01476 or AADPMOIP_04136 or AADPMOIP_03378.
- tyraminium [extracellular space] <=> tyraminium [periplasm]. tyramine transport via diffusion (extracellular to periplasm), encoded by AADPMOIP_04136 or AADPMOIP_03378 or AADPMOIP_02544 or AADPMOIP_01476.
- cytidine 5'-monophosphate(2-) [extracellular space] <=> cytidine 5'-monophosphate(2-) [periplasm]. CMP transport via diffusion (extracellular to periplasm), encoded by AADPMOIP_04136 or AADPMOIP_03378 or AADPMOIP_02544 or AADPMOIP_01476.
- dUMP(2-) [extracellular space] <=> dUMP(2-) [periplasm]. dUMP transport via diffusion (extracellular to periplasm), encoded by AADPMOIP_04136 or AADPMOIP_03378 or AADPMOIP_02544 or AADPMOIP_01476.
- 5'-xanthylate(2-) [extracellular space] <=> 5'-xanthylate(2-) [periplasm]. XMP transport via diffusion (extracellular to periplasm), encoded by AADPMOIP_04136 or AADPMOIP_03378 or AADPMOIP_02544 or AADPMOIP_01476.
- formaldehyde [extracellular space] <=> formaldehyde [periplasm]. formaldehyde transport via diffusion (extracellular to periplasm), encoded by AADPMOIP_04136 or AADPMOIP_03378 or AADPMOIP_02544 or AADPMOIP_01476.
- copper(2+) [extracellular space] <=> copper(2+) [periplasm]. copper (Cu+2) transport via diffusion (extracellular to periplasm), encoded by AADPMOIP_02544 or AADPMOIP_01476 or AADPMOIP_04136 or AADPMOIP_03378.
- chloride [extracellular space] <=> chloride [periplasm]. chloride (Cl-1) transport via diffusion (extracellular to periplasm), encoded by AADPMOIP_04136 or AADPMOIP_03378 or AADPMOIP_02544 or AADPMOIP_01476.
- D-cysteine zwitterion [extracellular space] <=> D-cysteine zwitterion [periplasm]. D-cysteine transport via diffusion (extracellular to periplasm), encoded by AADPMOIP_04136 or AADPMOIP_03378 or AADPMOIP_02544 or AADPMOIP_01476.
- guanosine 5'-monophosphate(2-) [extracellular space] <=> guanosine 5'-monophosphate(2-) [periplasm]. GMP transport via diffusion (extracellular to periplasm), encoded by AADPMOIP_01476 or AADPMOIP_04136 or AADPMOIP_03378 or AADPMOIP_02544.
- IMP(2-) [extracellular space] <=> IMP(2-) [periplasm]. IMP transport via diffusion (extracellular to periplasm), encoded by AADPMOIP_04136 or AADPMOIP_03378 or AADPMOIP_02544 or AADPMOIP_01476.
- 1-(sn-glycero-3-O-phosphonato)-1D-myo-inositol [extracellular space] <=> 1-(sn-glycero-3-O-phosphonato)-1D-myo-inositol [periplasm]. glycero-3-phospho-1-inositol transport via diffusion (extracellular to periplasm), encoded by AADPMOIP_04136 or AADPMOIP_03378 or AADPMOIP_02544 or AADPMOIP_01476.
- sn-glycero-3-phosphoglycerol(1-) [extracellular space] <=> sn-glycero-3-phosphoglycerol(1-) [periplasm]. glycerophoglycerol transport via diffusion (extracellular to periplasm), encoded by AADPMOIP_04136 or AADPMOIP_03378 or AADPMOIP_02544 or AADPMOIP_01476.
- glycerophosphatidylethanolamine [extracellular space] <=> glycerophosphatidylethanolamine [periplasm]. glycero-3-phosphoethanolamine transport via diffusion (extracellular to periplasm), encoded by AADPMOIP_03378 or AADPMOIP_02544 or AADPMOIP_01476 or AADPMOIP_04136.
- choline alfoscerate [extracellular space] <=> choline alfoscerate [periplasm]. glycero-3-phosphocholine transport via diffusion (extracellular to periplasm), encoded by AADPMOIP_04136 or AADPMOIP_03378 or AADPMOIP_02544 or AADPMOIP_01476.
- uridine 5'-monophosphate(2-) [extracellular space] <=> uridine 5'-monophosphate(2-) [periplasm]. UMP transport via diffusion (extracellular to periplasm), encoded by AADPMOIP_03378 or AADPMOIP_02544 or AADPMOIP_01476 or AADPMOIP_04136.
- D-glucopyranose 1-phosphate(2-) [extracellular space] <=> D-glucopyranose 1-phosphate(2-) [periplasm]. D-glucose 1-phosphate transport via diffusion, encoded by AADPMOIP_04136 or AADPMOIP_03378 or AADPMOIP_02544 or AADPMOIP_01476.
- shikimate [extracellular space] <=> shikimate [periplasm]. shikimate transport via diffusion (extracellular to periplasm), encoded by AADPMOIP_04136 or AADPMOIP_03378 or AADPMOIP_02544 or AADPMOIP_01476.
- manganese(2+) [extracellular space] <=> manganese(2+) [periplasm]. Manganese (Mn+2) transport via diffusion (extracellular to periplasm), encoded by AADPMOIP_04136 or AADPMOIP_03378 or AADPMOIP_02544 or AADPMOIP_01476.
- alpha-D-galactose 1-phosphate(2-) [extracellular space] <=> alpha-D-galactose 1-phosphate(2-) [periplasm]. D-galactose 1-phosphate transport via diffusion (extracellular to periplasm), encoded by AADPMOIP_04136 or AADPMOIP_03378 or AADPMOIP_02544 or AADPMOIP_01476.
- superoxide [extracellular space] <=> superoxide [periplasm]. superoxide anion transport via diffusion (extracellular to periplasm), encoded by AADPMOIP_02544 or AADPMOIP_01476 or AADPMOIP_04136 or AADPMOIP_03378.
- L-homoserine [extracellular space] <=> L-homoserine [periplasm]. L-homoserine transport via diffusion (extracellular to periplasm), encoded by AADPMOIP_04136 or AADPMOIP_03378 or AADPMOIP_02544 or AADPMOIP_01476.
- sulfur dioxide [extracellular space] <=> sulfur dioxide [periplasm]. SO2 transport via diffusion (extracellular to periplasm), encoded by AADPMOIP_04136 or AADPMOIP_03378 or AADPMOIP_02544 or AADPMOIP_01476.
- 2'-deoxyadenosine 5'-monophosphate(2-) [extracellular space] <=> 2'-deoxyadenosine 5'-monophosphate(2-) [periplasm]. dAMP transport via diffusion (extracellular to periplasm), encoded by AADPMOIP_04136 or AADPMOIP_03378 or AADPMOIP_02544 or AADPMOIP_01476.
- 2'-deoxycytosine 5'-monophosphate(2-) [extracellular space] <=> 2'-deoxycytosine 5'-monophosphate(2-) [periplasm]. dCMP transport via diffusion (extracellular to periplasm), encoded by AADPMOIP_04136 or AADPMOIP_03378 or AADPMOIP_02544 or AADPMOIP_01476.
- 2'-deoxyguanosine 5'-monophosphate(2-) [extracellular space] <=> 2'-deoxyguanosine 5'-monophosphate(2-) [periplasm]. dGMP transport via diffusion (extracellular to periplasm), encoded by AADPMOIP_04136 or AADPMOIP_03378 or AADPMOIP_02544 or AADPMOIP_01476.
- dTMP(2-) [extracellular space] <=> dTMP(2-) [periplasm]. dTMP transport via diffusion (extracellular to periplasm), encoded by AADPMOIP_04136 or AADPMOIP_03378 or AADPMOIP_02544 or AADPMOIP_01476.
- O-acetyl-L-serine [extracellular space] <=> O-acetyl-L-serine [periplasm]. O-Acetyl-L-serine transport via diffusion (extracellular to periplasm), encoded by AADPMOIP_02544 or AADPMOIP_01476 or AADPMOIP_04136 or AADPMOIP_03378.
- D-alanyl-D-alanine zwitterion [extracellular space] <=> D-alanyl-D-alanine zwitterion [periplasm]. D-alanyl-D-alanine (DalaDala) transport via diffusion (extracellular to periplasm), encoded by AADPMOIP_04136 or AADPMOIP_03378 or AADPMOIP_02544 or AADPMOIP_01476.
- (S)-malate(2-) [extracellular space] <=> (S)-malate(2-) [periplasm]. Malate transport via diffusion (extracellular to periplasm), encoded by AADPMOIP_04136 or AADPMOIP_03378 or AADPMOIP_02544 or AADPMOIP_01476.
- nitrate [extracellular space] <=> nitrate [periplasm]. nitrate transport via diffusion (extracellular to periplasm), encoded by AADPMOIP_02544 or AADPMOIP_04136 or AADPMOIP_03378 or AADPMOIP_01476.
- D-ribofuranose [extracellular space] <=> D-ribofuranose [periplasm]. ribose transport via diffusion (extracellular to periplasm), encoded by AADPMOIP_04136 or AADPMOIP_03378 or AADPMOIP_02544 or AADPMOIP_01476.
- thiamine(1+) [extracellular space] <=> thiamine(1+) [periplasm]. Thiamine transport via diffusion (extracellular to periplasm), encoded by AADPMOIP_04136 or AADPMOIP_03378 or AADPMOIP_02544 or AADPMOIP_01476.
- L-xylulose [extracellular space] <=> L-xylulose [periplasm]. L-xylulose transport via diffusion (extracellular to periplasm), encoded by AADPMOIP_04136 or AADPMOIP_03378 or AADPMOIP_02544 or AADPMOIP_01476.
- aldehydo-D-allose [extracellular space] <=> aldehydo-D-allose [periplasm]. Allose transport via diffusion (extracellular to periplasm), encoded by AADPMOIP_03378 or AADPMOIP_04136 or AADPMOIP_02544 or AADPMOIP_01476.
- 3,4-dihydroxyphenylacetaldehyde [extracellular space] <=> 3,4-dihydroxyphenylacetaldehyde [periplasm]. dihydroxyphenylacetaldehyde transport via diffusion (extracellular to periplasm), encoded by AADPMOIP_04136 or AADPMOIP_03378 or AADPMOIP_02544 or AADPMOIP_01476.
- L-proline [extracellular space] <=> L-proline [periplasm]. L-proline transport via diffusion (extracellular to periplasm), encoded by AADPMOIP_02544 or AADPMOIP_01476 or AADPMOIP_04136 or AADPMOIP_03378.
- guanosine [extracellular space] <=> guanosine [periplasm]. guanosine transport via diffusion (extracellular to periplasm), encoded by AADPMOIP_04136 or AADPMOIP_03378 or AADPMOIP_02544 or AADPMOIP_01476.
- D-glucitol [extracellular space] <=> D-glucitol [periplasm]. D-sorbitol transport via diffusion (extracellular to periplasm), encoded by AADPMOIP_04136 or AADPMOIP_03378 or AADPMOIP_02544 or AADPMOIP_01476.
- formate [extracellular space] <=> formate [periplasm]. formate transport via diffusion (extracellular to periplasm), encoded by AADPMOIP_04136 or AADPMOIP_03378 or AADPMOIP_02544 or AADPMOIP_01476.
- 2-oxoglutarate(2-) [extracellular space] <=> 2-oxoglutarate(2-) [periplasm]. alpha-ketoglutarate transport via diffusion (extracellular to periplasm), encoded by AADPMOIP_04136 or AADPMOIP_03378 or AADPMOIP_02544 or AADPMOIP_01476.
- 1-(5-hydroxy-2-oxo-2,3-dihydroimidazol-4-yl)urea [extracellular space] <=> 1-(5-hydroxy-2-oxo-2,3-dihydroimidazol-4-yl)urea [periplasm]. allantoin transport via diffusion (extracellular to periplasm), encoded by AADPMOIP_04136 or AADPMOIP_03378 or AADPMOIP_02544 or AADPMOIP_01476.
- L-asparagine [extracellular space] <=> L-asparagine [periplasm]. L-asparagine transport via diffusion (extracellular to periplasm), encoded by AADPMOIP_04136 or AADPMOIP_03378 or AADPMOIP_02544 or AADPMOIP_01476.
- propanal [extracellular space] <=> propanal [periplasm]. propanal transport via diffusion (extracellular to periplasm), encoded by AADPMOIP_04136 or AADPMOIP_03378 or AADPMOIP_02544 or AADPMOIP_01476.
- calcium(2+) [extracellular space] <=> calcium(2+) [periplasm]. calcium (Ca+2) transport via diffusion (extracellular to periplasm) (EC 3.6.3.8), encoded by AADPMOIP_04136 or AADPMOIP_03378 or AADPMOIP_02544 or AADPMOIP_01476.
- copper(1+) [extracellular space] <=> copper(1+) [periplasm]. copper (Cu+1) transport via diffusion (extracellular to periplasm), encoded by AADPMOIP_04136 or AADPMOIP_03378 or AADPMOIP_02544 or AADPMOIP_01476.
- (R)-propane-1,2-diol [extracellular space] <=> (R)-propane-1,2-diol [periplasm]. (R)-Propane-1,2-diol transport via diffusion (extracellular to periplasm), encoded by AADPMOIP_04136 or AADPMOIP_03378 or AADPMOIP_02544 or AADPMOIP_01476.
- L-prolinylglycine zwitterion [extracellular space] <=> L-prolinylglycine zwitterion [periplasm]. L-Prolinylglycine transport via diffusion (extracellular to periplasm), encoded by AADPMOIP_04136 or AADPMOIP_03378 or AADPMOIP_02544 or AADPMOIP_01476.
- beta-D-fructofuranose 6-phosphate(2-) [extracellular space] <=> beta-D-fructofuranose 6-phosphate(2-) [periplasm]. fructose 6-phosphate transport via diffusion (extracellular to periplasm), encoded by AADPMOIP_04136 or AADPMOIP_03378 or AADPMOIP_02544 or AADPMOIP_01476.
- alpha-D-glucosamine 6-phosphate(1-) [extracellular space] <=> alpha-D-glucosamine 6-phosphate(1-) [periplasm]. D-glucosamine 6-phosphate transport via diffusion (extracellular to periplasm), encoded by AADPMOIP_04136 or AADPMOIP_03378 or AADPMOIP_02544 or AADPMOIP_01476.
- L-cysteinylglycine zwitterion [extracellular space] <=> L-cysteinylglycine zwitterion [periplasm]. L-Cysteinylglycine transport via diffusion (extracellular to periplasm), encoded by AADPMOIP_04136 or AADPMOIP_03378 or AADPMOIP_02544 or AADPMOIP_01476.
- glutathione disulfide(2-) [extracellular space] <=> glutathione disulfide(2-) [periplasm]. glutathione (ox) transport via diffusion (extracellular to periplasm), encoded by AADPMOIP_04136 or AADPMOIP_03378 or AADPMOIP_02544 or AADPMOIP_01476.
- glutathionate(1-) [extracellular space] <=> glutathionate(1-) [periplasm]. glutathione transport via diffusion (extracellular to periplasm), encoded by AADPMOIP_04136 or AADPMOIP_03378 or AADPMOIP_02544 or AADPMOIP_01476.
- L-galactonate [extracellular space] <=> L-galactonate [periplasm]. L-galactonate transport via diffusion (extracellular to periplasm), encoded by AADPMOIP_01476 or AADPMOIP_02544 or AADPMOIP_03378 or AADPMOIP_04136.
- (R)-malate(2-) [extracellular space] <=> (R)-malate(2-) [periplasm]. D-Malate transport via diffusion (extracellular to periplasm), encoded by AADPMOIP_02544 or AADPMOIP_01476 or AADPMOIP_04136 or AADPMOIP_03378.
- orotate [extracellular space] <=> orotate [periplasm]. Orotate transport via diffusion (extracellular to periplasm), encoded by AADPMOIP_02544 or AADPMOIP_03378 or AADPMOIP_01476 or AADPMOIP_04136.
- 5-dehydro-D-gluconate [extracellular space] <=> 5-dehydro-D-gluconate [periplasm]. 5-Dehydro-D-gluconate transport via diffusion (extracellular to periplasm), encoded by AADPMOIP_02544 or AADPMOIP_04136 or AADPMOIP_03378 or AADPMOIP_01476.
- tungstate [extracellular space] <=> tungstate [periplasm]. tungstate transport via diffusion (extracellular to periplasm), encoded by AADPMOIP_03378 or AADPMOIP_01476 or AADPMOIP_02544 or AADPMOIP_04136.
- S-methyl-5-thio-D-ribofuranose [extracellular space] <=> S-methyl-5-thio-D-ribofuranose [periplasm]. 5-Methylthio-D-ribose transport via proton diffusion (extracellular to periplasm), encoded by AADPMOIP_02544 or AADPMOIP_03378 or AADPMOIP_01476 or AADPMOIP_04136.
- propionate [extracellular space] <=> propionate [periplasm]. propionate transport via diffusion, encoded by AADPMOIP_04136 or AADPMOIP_02544 or AADPMOIP_03378 or AADPMOIP_01476.
- psicosyllysine(1+) [extracellular space] <=> psicosyllysine(1+) [periplasm]. psicoselysine transporter via diffusion (extracellular), encoded by AADPMOIP_03378 or AADPMOIP_01476 or AADPMOIP_02544 or AADPMOIP_04136.
- thymine [extracellular space] <=> thymine [periplasm]. thymine transport via diffusion (extracellular to periplasm), encoded by AADPMOIP_04136 or AADPMOIP_02544 or AADPMOIP_01476 or AADPMOIP_03378.
- L-alanyl-D-glutamate(1-) [extracellular space] <=> L-alanyl-D-glutamate(1-) [periplasm]. L-alanyl-D-glutamate transport via diffusion (extracellular to periplasm), encoded by AADPMOIP_01476 or AADPMOIP_02544 or AADPMOIP_04136 or AADPMOIP_03378.
- 3-hydroxypropionate [extracellular space] <=> 3-hydroxypropionate [periplasm]. 3-hydroxypropionate transport via diffusion (extracellular to periplasm), encoded by AADPMOIP_02544 or AADPMOIP_03378 or AADPMOIP_01476 or AADPMOIP_04136.
- minocycline zwitterion [extracellular space] <=> minocycline zwitterion [periplasm]. Minocycline transport via diffusion (extracellular to periplasm), encoded by AADPMOIP_02544 or AADPMOIP_04136 or AADPMOIP_03378 or AADPMOIP_01476.
- doxorubicin [extracellular space] <=> doxorubicin [periplasm]. Doxorubicin transport via diffusion (extracellular to periplasm), encoded by AADPMOIP_03378 or AADPMOIP_01476 or AADPMOIP_02544 or AADPMOIP_04136.
- selenate [extracellular space] <=> selenate [periplasm]. selenate transport via diffusion (extracellular to periplasm), encoded by AADPMOIP_02544 or AADPMOIP_03378 or AADPMOIP_01476 or AADPMOIP_04136.
- methanol [extracellular space] <=> methanol [periplasm]. Methanol transport via diffusion (extracellular to periplasm), encoded by AADPMOIP_03378 or AADPMOIP_02544 or AADPMOIP_01476 or AADPMOIP_04136.
- tetracycline zwitterion [extracellular space] <=> tetracycline zwitterion [periplasm]. Tetracycline transport via diffusion (extracellular to periplasm), encoded by AADPMOIP_03378 or AADPMOIP_04136 or AADPMOIP_02544 or AADPMOIP_01476.
- chloramphenicol [extracellular space] <=> chloramphenicol [periplasm]. Chloramphenicol transport via diffusion (extracellular to periplasm), encoded by AADPMOIP_01476 or AADPMOIP_03378 or AADPMOIP_02544 or AADPMOIP_04136.
- L-alanyl-L-glutamate(1-) [extracellular space] <=> L-alanyl-L-glutamate(1-) [periplasm]. L-alanyl-L-glutamate transport via diffusion (extracellular to periplasm), encoded by AADPMOIP_02544 or AADPMOIP_04136 or AADPMOIP_03378 or AADPMOIP_01476.
- selenite(2-) [extracellular space] <=> selenite(2-) [periplasm]. selenite transport via diffusion (extracellular to periplasm), encoded by AADPMOIP_02544 or AADPMOIP_03378 or AADPMOIP_01476 or AADPMOIP_04136.
- D-tartrate(2-) [extracellular space] <=> D-tartrate(2-) [periplasm]. D-tartrate transport via diffusion (extracellular to periplasm), encoded by AADPMOIP_02544 or AADPMOIP_01476 or AADPMOIP_04136 or AADPMOIP_03378.
- biotinate [extracellular space] <=> biotinate [periplasm]. Biotin transport via diffusion (extracellular to periplasm), encoded by AADPMOIP_01476 or AADPMOIP_02544 or AADPMOIP_04136 or AADPMOIP_03378.
- hydroquinone O-beta-D-glucopyranoside [extracellular space] => hydroquinone O-beta-D-glucopyranoside [periplasm]. arbutin transport via diffusion (extracellular to periplasm), encoded by AADPMOIP_01476 or AADPMOIP_03378 or AADPMOIP_02544 or AADPMOIP_04136.
- pyridoxal [extracellular space] <=> pyridoxal [periplasm]. pyridoxal transport via diffusion (extracellular), encoded by AADPMOIP_01476 or AADPMOIP_03378 or AADPMOIP_02544 or AADPMOIP_04136.
- pyridoxine [extracellular space] <=> pyridoxine [periplasm]. pyridoxine transport via diffusion (extracellular), encoded by AADPMOIP_01476 or AADPMOIP_03378 or AADPMOIP_02544 or AADPMOIP_04136.
- D-xylonate [extracellular space] <=> D-xylonate [periplasm]. D-xylonate transport via diffusion (extracellular), encoded by AADPMOIP_02544 or AADPMOIP_03378 or AADPMOIP_01476.
- pyridoxaminium(1+) [extracellular space] <=> pyridoxaminium(1+) [periplasm]. pyridoxamine transport via diffusion (extracellular), encoded by AADPMOIP_01476 or AADPMOIP_03378 or AADPMOIP_02544 or AADPMOIP_04136.
- pseudouridine [extracellular space] <=> pseudouridine [periplasm]. Pseudouridine transport via diffusion (extracellular to periplasm), encoded by AADPMOIP_03378 or AADPMOIP_02544 or AADPMOIP_01476 or AADPMOIP_04136.
- N,N'-diacetylchitobiose [extracellular space] <=> N,N'-diacetylchitobiose [periplasm]. chitobiose transport via diffusion (extracellular to periplasm), encoded by AADPMOIP_01476 or AADPMOIP_03378 or AADPMOIP_02544 or AADPMOIP_04136 or AADPMOIP_03713.
- (S)-carnitine [extracellular space] <=> (S)-carnitine [periplasm]. D-carnitine transport via diffusion (extracellular to periplasm), encoded by AADPMOIP_02544 or AADPMOIP_01476 or AADPMOIP_04136 or AADPMOIP_03378.
- cellobiose [extracellular space] <=> cellobiose [periplasm]. Cellobiose transport via diffusion (extracellular to periplasm), encoded by AADPMOIP_04136 or AADPMOIP_02544 or AADPMOIP_03378 or AADPMOIP_01476.
- 7H-purine-2,6,8-triol [extracellular space] <=> 7H-purine-2,6,8-triol [periplasm]. uric acid transport, encoded by AADPMOIP_01476 or AADPMOIP_04136 or AADPMOIP_03378 or AADPMOIP_02544.
- fluoride [periplasm] <=> fluoride [extracellular space]. Fluoride transport via diffusion, encoded by AADPMOIP_04136 or AADPMOIP_03378 or AADPMOIP_01476 or AADPMOIP_02544.
- L-cystine [extracellular space] <=> L-cystine [periplasm]. L cystine transport via diffusion extracellular to periplasm, encoded by AADPMOIP_03378 or AADPMOIP_04136 or AADPMOIP_02544 or AADPMOIP_01476.
- (-)-quinic acid [extracellular space] <=> (-)-quinic acid [periplasm]. Quinate transport via diffusion (extracellular to periplasm), encoded by AADPMOIP_01476 or AADPMOIP_02544 or AADPMOIP_04136 or AADPMOIP_03378.